beta-Alanine metabolism - Salmonella enterica subsp. enterica serovar Typhimurium LT2
KEGG pathway stm00410
Organism: Salmonella enterica subsp. enterica serovar Typhimurium LT2 (Prokaryotes > Bacteria > Enterobacteria > Salmonella)
Projected from a reference pathway through KEGG orthologs, so not all of it need apply to this organism.
Class: Metabolism > Metabolism of other amino acids

[Reactions]
Propenoyl-CoA <=> 3-Hydroxypropionyl-CoA. 3-Hydroxypropionyl-CoA <=> Propenoyl-CoA + H2O (R03045, EC 4.2.1.17). Catalysed by 3-hydroxyacyl-CoA dehydrogenase / enoyl-CoA hydratase / 3-hydroxybutyryl-CoA epimerase: yfcX (STM2388); 3-hydroxyacyl-CoA dehydrogenase / enoyl-CoA hydratase / 3-hydroxybutyryl-CoA epimerase / enoyl-CoA isomerase: fadB (STM3983).
3-Oxopropanoate => Acetyl-CoA. 3-Oxopropanoate + CoA + NAD+ <=> Acetyl-CoA + CO2 + NADH + H+ (R00705, EC 1.2.1.18, 1.2.1.27). Catalysed by malonate-semialdehyde dehydrogenase (acetylating) / methylmalonate-semialdehyde dehydrogenase: STM4421.
3-Oxopropanoate => Acetyl-CoA. 3-Oxopropanoate + CoA + NADP+ <=> Acetyl-CoA + CO2 + NADPH + H+ (R00706, EC 1.2.1.18). Catalysed by malonate-semialdehyde dehydrogenase (acetylating) / methylmalonate-semialdehyde dehydrogenase: STM4421.
beta-Alanine <=> 3-Oxopropanoate. beta-Alanine + 2-Oxoglutarate <=> 3-Oxopropanoate + L-Glutamate (R00908, EC 2.6.1.19). Catalysed by 4-aminobutyrate aminotransferase / (S)-3-amino-2-methylpropionate transaminase / 5-aminovalerate transaminase: gabT (STM2792).
beta-Alanine => Pantothenate. ATP + (R)-Pantoate + beta-Alanine <=> AMP + Diphosphate + Pantothenate (R02473, EC 6.3.2.1). Catalysed by pantoate--beta-alanine ligase: panC (STM0181).
L-Aspartate => beta-Alanine. L-Aspartate <=> beta-Alanine + CO2 (R00489, EC 4.1.1.11). Catalysed by aspartate 1-decarboxylase: panD (STM0180).
5,6-Dihydrouracil <=> Uracil. 5,6-Dihydrouracil + NAD+ <=> Uracil + NADH + H+ (R00977, EC 1.3.1.1). Catalysed by dihydropyrimidine dehydrogenase (NAD+) subunit PreT: STM2186; dihydropyrimidine dehydrogenase (NAD+) subunit PreA: yeiA (STM2187).
4-Aminobutyraldehyde => 4-Aminobutanoate. 4-Aminobutyraldehyde + NAD+ + H2O <=> 4-Aminobutanoate + NADH + H+ (R02549, EC 1.2.1.19). Catalysed by aminobutyraldehyde dehydrogenase: ydcW (STM1597).

[Compounds on the reference map, across all species]
Acetyl-CoA; L-Aspartate; Malonyl-CoA; beta-Alanine; Propanoyl-CoA; Uracil; L-Histidine; 3-Oxopropanoate; Spermidine; 4-Aminobutanoate; Malonate; Carnosine; 5,6-Dihydrouracil; 4-Aminobutyraldehyde; Spermine; Propynoate; Pantothenate; Propenoyl-CoA; 1,3-Diaminopropane; 3-Hydroxypropanoate; N-Acetyl-beta-alanine; beta-Alanyl-N(pi)-methyl-L-histidine; beta-Alanyl-CoA; 3-Ureidopropionate; D-4'-Phosphopantothenate; Quinolinate; beta-Alanyl-L-arginine; beta-Alanyl-L-lysine; 3-Aminopropanal; 3-Hydroxypropionyl-CoA; beta-Nitropropanoate; 3-Aminopropiononitrile

[Related pathways]
Fatty acid biosynthesis; Pyrimidine metabolism; Alanine, aspartate and glutamate metabolism; Arginine and proline metabolism; Cyanoamino acid metabolism; Propanoate metabolism; Pantothenate and CoA biosynthesis
